AGORA2 Escherichia coli KTE29: Beta-alanine metabolism
Organism: Escherichia coli KTE29
8 reactions and 17 genes.

reaction | equation | compartment | EC | gene rule | PMID
ABUTD: Aminobutyraldehyde Dehydrogenase | 4-Aminobutanal + H2O + NAD+ => 4-Aminobutanoate + 2 H+ + NADH | cytosol | 1.2.1.-, 1.2.1.19, 1.2.1.3 | (WP_000153502.1 or WP_000115944.1 or WP_000183978.1) or WEQ_RS15655 or (WP_001289162.1 or WP_000799956.1 or WEQ_RS05740) or WEQ_RS15780 | -
ABUTR: 4-Aminobutyraldehyde:nad[c]+ oxidoreductase | 4-Aminobutanal + H2O + NADP+ <=> 4-Aminobutanoate + 2 H+ + NADPH | cytosol | 1.2.1.3 | WP_000153502.1 or WP_000183978.1 or WP_000115944.1 | -
ASP1DC: Aspartate 1-Decarboxylase | L-aspartate + H+ => beta-alanine + CO2 | cytosol | 4.1.1.11, 4.1.1.15 | 1169348.3.4474.peg | -
BAMHH: beta-Alanyl-N(pai)-methyl-L-histidine hydrolase | Anserine + H2O <=> 3-Methylhistidine + beta-alanine | cytosol | - | WP_000444561.1 | -
CEBALAOR: N-(D-1-carboxyethyl)-beta-alanine:NAD+ oxidoreductase(beta-alanine-forming) | beta-Alanopine + H2O + NAD+ <=> beta-alanine + H+ + NADH + Pyruvate | cytosol | - | WP_000624375.1 or WEQ_RS00740 | -
NABALAAH: N-Acetyl-beta-alanine amidohydrolase | H2O + N-Acetyl-beta-alanine <=> Acetate + beta-alanine | cytosol | - | WEQ_RS19315 or WP_000271153.1 or WP_001326138.1 | -
BACOAAL: beta-Alanyl-CoA cmmonia-lyase | beta-Alanyl-CoA <=> H+ + Ammonium + acryloyl-CoA(4-) | cytosol | - | WEQ_RS03055 or WP_001230081.1 | -
BAMPPALDOX: Beta-Aminopropion Aldehyde:NAD+ Oxidoreductase | beta-Aminopropion aldehyde + H2O + NAD+ => beta-alanine + 2 H+ + NADH | cytosol | - | (WP_000183978.1 or WP_000115944.1 or WP_000153502.1) or WEQ_RS15780 | -

Genes: WP_000153502.1, WP_000115944.1, WP_000183978.1, WEQ_RS15655, WP_001289162.1, WP_000799956.1, WEQ_RS05740, WEQ_RS15780, 1169348.3.4474.peg, WEQ_RS03055, WP_001230081.1, WP_000444561.1, WP_000624375.1, WEQ_RS00740, WEQ_RS19315, WP_000271153.1, WP_001326138.1